A KEGG organism pathway
Organism: Arthrobacter sp. ATCC 21022 (Prokaryotes > Bacteria > Actinomycetota > Paenarthrobacter)
Derived from the reference map by orthology, which does not show that the pathway is active here.
Only part of this genome's gene assignments is listed here.

[Genes]
- dnaK (AUT26_17180): molecular chaperone DnaK [K04043]
- groEL (AUT26_04375): molecular chaperone GroEL [K04077; EC 5.6.1.7]
- groEL (AUT26_14115): molecular chaperone GroEL [K04077; EC 5.6.1.7]

Name of this pathway: Integrated stress response (ISR) signaling pathway - Arthrobacter sp. ATCC 21022
KEGG pathway arz04156
Class: Cellular Processes > Cell growth and death
